A KEGG organism pathway
Organism: Bradyrhizobium sp. RDM4 (Prokaryotes > Bacteria > Alphaproteobacteria > Bradyrhizobium)
Projected from a reference pathway through KEGG orthologs, so not all of it need apply to this organism.
Only part of this genome's gene assignments is listed here.

Reactions
* Propanoyl-CoA <=> Propionyladenylate. Propionyladenylate + CoA <=> AMP + Propanoyl-CoA (R00926, EC 6.2.1.1). Catalysed by acetyl-CoA synthetase: acs (ACKN7S_08530), acs (ACKN7S_28535).
* Propionyladenylate <=> Propanoate. ATP + Propanoate <=> Diphosphate + Propionyladenylate (R01354, EC 6.2.1.1). Catalysed by acetyl-CoA synthetase: acs.
* Enzyme N6-(dihydrolipoyl)lysine => Enzyme N6-(lipoyl)lysine. Enzyme N6-(dihydrolipoyl)lysine + NAD+ <=> Enzyme N6-(lipoyl)lysine + NADH + H+ (R07618, EC 1.8.1.4). Catalysed by dihydrolipoyl dehydrogenase: lpdA (ACKN7S_07920).
* Acetyl-CoA => Malonyl-CoA. ATP + Acetyl-CoA + HCO3- <=> ADP + Orthophosphate + Malonyl-CoA (R00742, EC 6.4.1.2). Catalysed by acetyl-CoA carboxylase carboxyl transferase subunit beta: accD (ACKN7S_09390); acetyl-CoA carboxylase biotin carboxyl carrier protein: accB (ACKN7S_30360).
* Succinate <=> Succinyl-CoA. ATP + Succinate + CoA <=> ADP + Orthophosphate + Succinyl-CoA (R00405, EC 6.2.1.5). Catalysed by succinyl-CoA synthetase alpha subunit: sucD (ACKN7S_07945); succinyl-CoA synthetase beta subunit: sucC (ACKN7S_07955).

Name of this pathway: Propanoate metabolism - Bradyrhizobium sp. RDM4
KEGG pathway brar00640
Class: Metabolism > Carbohydrate metabolism
